One subsystem of 904144.3 (emmamglass/bacterialvaginosis_interactions), a genome-scale metabolic model of Gardnerella greenwoodii 101: 6 reactions and 5 genes.
The model file names no subsystems; reactions are grouped by the subsystem or pathway that their identifiers have in BiGG, VMH, KEGG or MetaCyc, so a group may be only a fragment of its pathway.
The model names genes by KEGG entries, such as atm:ANT_25940. These are probably homologs, not this organism's own genes.

- 5-FU + Ribose 1-phosphate -> 5-Fluorouridine + Phosphate in the cytosol. 5-fluorouridine:phosphate alpha-D-ribosyltransferase (EC 2.4.2.3), encoded by atm:ANT_25940.
- 6-Methylmercaptopurine + PRPP <-> 6-Methylthioinosine-5'-monophosphate + PPi + H+ in the cytosol. 6-Methylthiopurine 5'-Monophosphate Ribonucleotide:Diphosphate Phospho-D-Ribosyltransferase (EC 2.4.2.8), encoded by gva:HMPREF0424_1133.
- Mercaptopurine + PRPP <-> 6-Thioinosine 5'-monophosphate + PPi + H+ in the cytosol. 6-Thioinosine 5'-Monophosphate:Diphosphate Phospho-D-Ribosyltransferase (EC 2.4.2.8), encoded by gva:HMPREF0424_1133.
- 6-Thioinosine 5'-monophosphate + H2O + NAD <-> 6-Thioxanthine 5'-monophosphate + NADH + H+ in the cytosol. 6-thioinosine 5'-monophosphate:NAD+ oxidoreductase (EC 1.1.1.205), encoded by gva:HMPREF0424_1082 or gva:HMPREF0424_0814.
- H2O + ATP + L-Glutamine + 6-Thioxanthine 5'-monophosphate <-> 6-Thioguanosine monophosphate + PPi + AMP + L-Glutamate + 3 H+ in the cytosol. 6-Thioxanthine 5'-Monophosphate:L-Glutamine Amido-Ligase (Amp-Forming) (EC 6.3.5.2), encoded by gva:HMPREF0424_0626.
- Thioguanine + PRPP <-> PPi + H+ + 6-Thioguanosine monophosphate in the cytosol. 6-Thioguanosine Monophosphate:Diphosphate Phospho-D-Ribosyltransferase (EC 2.4.2.8), encoded by gva:HMPREF0424_1133.

Subsystem: Drug metabolism - other enzymes